One subsystem of blankName (saracardoso/Metabolic_Models), a genome-scale metabolic model of Homo sapiens: 7 reactions and 18 genes.

- acetoacetate + ATP + CoA → acetoacetyl-CoA + AMP + PPi in the cytosol. MAR01436 (EC 6.2.1.16), encoded by AACS. PMID 4073493.
- acetoacetyl-CoA + CoA ⇌ 2 acetyl-CoA in the cytosol. MAR01434 (EC 2.3.1.9), encoded by ACAT2. PMID 10064897, 10806397, 1121274, 11330060, 15733928, 1679347, 16927236, 17236799, 1735445, 1979337, 3194209, 6131897, 6378901, 7911016, 8241273.
- butyryl-CoA + FAD → crotonyl-CoA + FADH2 in the mitochondria. MAR03163 (EC 1.3.99.3), encoded by ACAD10 or ACADM or ACADS or ACAD8 or ACAD9 or ACADSB or ACAD11. PMID 13295225, 3597357. Closed in the default model.
- (R)-3-hydroxybutanoyl-CoA ⇌ crotonyl-CoA + H2O in the mitochondria. MAR07709 (EC 4.2.1.55), encoded by ECHDC2.
- (R)-3-hydroxybutanoate + NAD+ ⇌ acetoacetate + H+ + NADH in the mitochondria. MAR04461 (EC 1.1.1.30), encoded by BDH1 or BDH2. PMID 1639787, 3355176, 3705199, 475768, 719045, 7686368, 8608144, 8679568.
- acetoacetyl-CoA + acetyl-CoA + H2O → CoA + H+ + HMG-CoA in the peroxisome. MAR04604 (EC 2.3.3.10), encoded by HMGCS1. PMID 11087424, 11108725, 1358203, 7893153.
- 2-hydroxybutyrate + NAD+ ⇌ 2-oxobutyrate + H+ + NADH in the cytosol. MAR05351 (EC 1.1.1.27), encoded by LDHB or UEVLD or LDHC or LDHAL6A or LDHAL6B.

Genes: ACAT2, AACS, ACAD10, ACADM, ACADS, ACAD8, ACAD9, ACADSB, ACAD11, BDH1, BDH2, HMGCS1, LDHB, UEVLD, LDHC, LDHAL6A, LDHAL6B, ECHDC2

Subsystem: Butanoate metabolism